nitrite-dependent anaerobic methane oxidation in an organism or community that the file does not name
Subsystem of Andres (Talon-Jost/SynCom), a genome-scale metabolic model of an organism or community that the file does not name. It holds 4 reactions and 1 gene.

reaction | equation | compartment | EC | gene rule | PMID
rxn00567_c0: nitric-oxide:ferricytochrome-c oxidoreductase | 2 H+ [cytosol] + Cytochrome c2+ [cytosol] + Nitrite [extracellular space] -> Cytochrome c3+ [cytosol] + H2O [extracellular space] + NO [extracellular space] | several | 1.7.2.1, 1.9.3.2 | gnl_DSMZ_unitig_0_quiver_consensus_3064701_3063157 | -
rxn05889_c0: nitric-oxide:ferricytochrome-c2 oxidoreductase | 2 H+ + Nitrite + Ferrocytochrome c2 -> H2O + NO + Ferricytochrome c2 | cytosol | 1.7.2.1, 1.9.3.2 | gnl_DSMZ_unitig_0_quiver_consensus_3064701_3063157 | -
rxn05890_c0: nitric-oxide:oxidized azurin oxidoreductase | 2 H+ + Nitrite + Reduced azurin -> H2O + NO + Oxidized azurin | cytosol | 1.7.2.1, 1.9.3.2 | gnl_DSMZ_unitig_0_quiver_consensus_3064701_3063157 | -
rxn90093_c0: Nitrite reductase (NO forming) | 2 H+ + Nitrite + Cytochrome c2+ -> H2O + Cytochrome c3+ + NO | cytosol | 1.7.2.1, 1.9.3.2 | gnl_DSMZ_unitig_0_quiver_consensus_3064701_3063157 | -